Cardiolipin Biosynthesis CL(i-16:0/17:0/21:0/23:0) (SMP0692197)

Organism: Rattus norvegicus
Category: Metabolite Pathway / Metabolic
Propagated by homology from SMP0237882

Description:
Cardiolipin (CL) is an important component of the inner mitochondrial membrane where it constitutes about 20% of the total lipid composition. It is essential for the optimal function of numerous enzymes that are involved in mitochondrial energy metabolism (Wikipedia). Cardiolipin biosynthesis occurs mainly in the mitochondria, but there also exists an alternative synthesis route for CDP-diacylglycerol that takes place in the endoplasmic reticulum. This second route may supplement this pathway. All membrane-localized enzymes are coloured dark green in the image. First, dihydroxyacetone phosphate (or glycerone phosphate) from glycolysis is used by the cytosolic enzyme glycerol-3-phosphate dehydrogenase [NAD(+)] to synthesize sn-glycerol 3-phosphate. Second, the mitochondrial outer membrane enzyme glycerol-3-phosphate acyltransferase esterifies an acyl-group to the sn-1 position of sn-glycerol 3-phosphate to form 1-acyl-sn-glycerol 3-phosphate (lysophosphatidic acid or LPA). Third, the enzyme 1-acyl-sn-glycerol-3-phosphate acyltransferase converts LPA into phosphatidic acid (PA or 1,2-diacyl-sn-glycerol 3-phosphate) by esterifying an acyl-group to the sn-2 position of the glycerol backbone. PA is then transferred to the inner mitochondrial membrane to continue cardiolipin synthesis. Fourth, magnesium-dependent phosphatidate cytidylyltransferase catalyzes the conversion of PA into CDP-diacylglycerol. Fifth, CDP-diacylglycerol--glycerol-3-phosphate 3-phosphatidyltransferase synthesizes phosphatidylglycerophosphate (PGP). Sixth, phosphatidylglycerophosphatase and protein-tyrosine phosphatase dephosphorylates PGP to form phosphatidylglycerol (PG). Last, cardiolipin synthase catalyzes the synthesis of cardiolipin by transferring a phosphatidyl group from a second CDP-diacylglycerol to PG. It requires a divalent metal cation cofactor.

References:
PMID 15057822, PMID 22673903, PMID 15489334, PMID 15632090